SRR9219852.asm1 (Gibbons-Lab/2021_microbiome_course_data): Transport, Inner Membrane (part 3 of 3)
Organism: an organism or community that the file does not name
399 reactions and 326 genes.
The model file names no subsystems; reactions are grouped by the subsystem or pathway that their identifiers have in BiGG, VMH, KEGG or MetaCyc, so a group may be only a fragment of its pathway.

reaction | equation | compartment | EC | gene rule | PMID
Phosphatidylglycerophosphate transport via ABC system (n-C14:1, periplasm) | ATP [cytosol] + H2O [cytosol] + Phosphatidylglycerophosphate (ditetradec-7-enoyl, n-C14:1) [cytosol] → ADP [cytosol] + H+ [cytosol] + Phosphatidylglycerophosphate (ditetradec-7-enoyl, n-C14:1) [periplasm] + Phosphate [cytosol] | several | - | k141_83_47 | -
Phosphatidylglycerophosphate transport via ABC system (n-C16:0, periplasm) | ATP [cytosol] + H2O [cytosol] + Phosphatidylglycerophosphate (dihexadecanoyl, n-C16:0) [cytosol] → ADP [cytosol] + H+ [cytosol] + Phosphatidylglycerophosphate (dihexadecanoyl, n-C16:0) [periplasm] + Phosphate [cytosol] | several | - | k141_83_47 | -
Phosphatidylglycerophosphate transport via ABC system (n-C16:1, periplasm) | ATP [cytosol] + H2O [cytosol] + Phosphatidylglycerophosphate (dihexadec-9-enoyl, n-C16:1) [cytosol] → ADP [cytosol] + H+ [cytosol] + Phosphatidylglycerophosphate (dihexadec-9-enoyl, n-C16:1) [periplasm] + Phosphate [cytosol] | several | - | k141_83_47 | -
Phosphatidylglycerophosphate transport via ABC system (n-C18:0, periplasm) | ATP [cytosol] + H2O [cytosol] + Phosphatidylglycerophosphate (dioctadecanoyl, n-C18:0) [cytosol] → ADP [cytosol] + H+ [cytosol] + Phosphatidylglycerophosphate (dioctadecanoyl, n-C18:0) [periplasm] + Phosphate [cytosol] | several | - | k141_83_47 | -
Phosphatidylglycerophosphate transport via ABC system (n-C18:1, periplasm) | ATP [cytosol] + H2O [cytosol] + Phosphatidylglycerophosphate (dioctadec-11-enoyl, n-C18:1) [cytosol] → ADP [cytosol] + H+ [cytosol] + Phosphatidylglycerophosphate (dioctadec-11-enoyl, n-C18:1) [periplasm] + Phosphate [cytosol] | several | - | k141_83_47 | -
Phosphate transport in via three Na+ symporter (periplasm) | 3 Sodium [periplasm] + Phosphate [periplasm] → 3 Sodium [cytosol] + Phosphate [cytosol] | several | - | k141_71_151 | -
Pantothenate sodium symporter (periplasm) | Sodium [periplasm] + (R)-Pantothenate [periplasm] → Sodium [cytosol] + (R)-Pantothenate [cytosol] | several | - | k141_112_16 | -
Propanal transport via channel (periplasm) | Propanal [cytosol] ⇌ Propanal [periplasm] | several | - | - | -
H+/Propionate symporter (periplasm) | H+ [periplasm] + Propionate (n-C3:0) [periplasm] → H+ [cytosol] + Propionate (n-C3:0) [cytosol] | several | - | k141_71_98 | -
Na+/Propionate symporter (periplasm) | Sodium [periplasm] + Propionate (n-C3:0) [periplasm] → Sodium [cytosol] + Propionate (n-C3:0) [cytosol] | several | - | k141_23_8 or k141_71_98 | -
3-phenylpropionate transport via proton symport, reversible (periplasm) | H+ [periplasm] + Phenylpropanoate [periplasm] → H+ [cytosol] + Phenylpropanoate [cytosol] | several | - | k141_92_274 | -
L-Prolinylglycine (Pro-Gly) transport via ABC system (periplasm) | ATP [cytosol] + H2O [cytosol] + L-Prolinylglycine [periplasm] → ADP [cytosol] + H+ [cytosol] + Phosphate [cytosol] + L-Prolinylglycine [cytosol] | several | - | k141_70_140 and k141_70_141 and k141_70_142 and k141_70_143 and k141_70_144 | -
L-proline transport via ABC system (periplasm) | ATP [cytosol] + H2O [cytosol] + L-Proline [periplasm] → ADP [cytosol] + H+ [cytosol] + Phosphate [cytosol] + L-Proline [cytosol] | several | - | k141_77_490 or (k141_103_122 and k141_103_123) or (k141_18_80 and k141_18_81 and k141_18_82) or (k141_77_488 and k141_77_489 and k141_77_490) or (k141_112_2 and k141_112_3 and k141_112_4 and k141_112_5) | -
L-proline reversible transport via proton symport (periplasm) | H+ [periplasm] + L-Proline [periplasm] → H+ [cytosol] + L-Proline [cytosol] | several | - | k141_120_95 or k141_71_53 | -
Na+/Proline-L symporter (periplasm) | Sodium [periplasm] + L-Proline [periplasm] → Sodium [cytosol] + L-Proline [cytosol] | several | - | k141_23_8 | -
Pseudouridine transport via permease | Pseudouridine [periplasm] → Pseudouridine [cytosol] | several | - | k141_103_88 | -
Putrescine transport via ABC system (periplasm) | ATP [cytosol] + H2O [cytosol] + Putrescine [periplasm] → ADP [cytosol] + H+ [cytosol] + Phosphate [cytosol] + Putrescine [cytosol] | several | 3.6.3.31 | k141_111_55 or (k141_111_54 and k141_111_55) or (k141_45_31 and k141_45_32) or (k141_111_54 and k141_111_55 and k141_111_57) or (k141_110_100 and k141_110_97 and k141_110_98 and k141_110_99) or (k141_111_54 and k141_111_55 and k141_111_56 and k141_111_57) or (k141_45_30 and k141_45_31 and k141_45_32 and k141_45_33) | -
Putrescine/ornithine antiporter (periplasm) | Ornithine [cytosol] + Putrescine [periplasm] ⇌ Ornithine [periplasm] + Putrescine [cytosol] | several | - | k141_71_48 | -
Arginine/ornithine antiporter (periplasm) | L-Arginine [periplasm] + Ornithine [cytosol] ⇌ L-Arginine [cytosol] + Ornithine [periplasm] | several | - | k141_47_365 | -
Arginine/agmatine antiport (periplasm) | Agmatine [cytosol] + L-Arginine [periplasm] ⇌ Agmatine [periplasm] + L-Arginine [cytosol] | several | - | k141_71_48 | -
L-arginine transport out via proton antiport (cytoplasm to periplasm) | L-Arginine [cytosol] + H+ [periplasm] → L-Arginine [periplasm] + H+ [cytosol] | several | - | k141_77_231 | -
L-arginine transport via ABC system (periplasm) | L-Arginine [periplasm] + ATP [cytosol] + H2O [cytosol] → ADP [cytosol] + L-Arginine [cytosol] + H+ [cytosol] + Phosphate [cytosol] | several | 3.6.3.21 | (k141_112_2 and k141_47_57) or (k141_92_56 and k141_92_57 and k141_92_58) or (k141_112_2 and k141_112_3 and k141_112_4 and k141_112_5) or (k141_45_20 and k141_45_21 and k141_45_22 and k141_45_23) or (k141_92_56 and k141_92_57 and k141_92_58 and k141_92_60) or (k141_45_20 and k141_45_21 and k141_45_22 and k141_45_23 and k141_45_24) | -
L lysine transport in via proton symport  periplasm | L-Arginine [periplasm] + H+ [periplasm] → L-Arginine [cytosol] + H+ [cytosol] | several | - | k141_103_96 | -
Ornithine transport via ABC system (periplasm) | ATP [cytosol] + H2O [cytosol] + Ornithine [periplasm] → ADP [cytosol] + H+ [cytosol] + Ornithine [cytosol] + Phosphate [cytosol] | several | 3.6.3.21 | (k141_92_56 and k141_92_57 and k141_92_58) or (k141_45_24 and k141_92_56 and k141_92_57 and k141_92_58) or (k141_92_56 and k141_92_57 and k141_92_58 and k141_92_60) | -
Putrescine transport in via proton symport | H+ [periplasm] + Putrescine [periplasm] → H+ [cytosol] + Putrescine [cytosol] | several | - | k141_103_231 or k141_59_134 or k141_71_48 | -
Pyridoxamine import | Pyridoxamine [periplasm] → Pyridoxamine [cytosol] | several | - | - | -
Pyridoxine import | Pyridoxine [periplasm] → Pyridoxine [cytosol] | several | - | - | -
Pyridoxal import | Pyridoxal [periplasm] → Pyridoxal [cytosol] | several | - | - | -
Pyruvate reversible transport via proton symport (periplasm) | H+ [periplasm] + Pyruvate [periplasm] → H+ [cytosol] + Pyruvate [cytosol] | several | - | k141_71_98 | -
Pyruvate transport via sodium symport | Sodium [periplasm] + Pyruvate [periplasm] → Sodium [cytosol] + Pyruvate [cytosol] | several | - | k141_71_98 | -
P methyltoluene passive diffusion | P-methyltoluene [periplasm] → P-methyltoluene [cytosol] | several | - | - | -
Quinateproton symport transport | H+ [periplasm] + Quinate [periplasm] → H+ [cytosol] + Quinate [cytosol] | several | - | k141_103_246 | -
D-ribose transport via ABC system (periplasm) | ATP [cytosol] + H2O [cytosol] + D-Ribose [periplasm] → ADP [cytosol] + H+ [cytosol] + Phosphate [cytosol] + D-Ribose [cytosol] | several | 3.6.3.17 | k141_103_103 or (k141_48_24 and k141_48_25 and k141_48_26) or (k141_48_24 and k141_48_26 and k141_48_27) or (k141_71_75 and k141_71_76 and k141_71_77) or (k141_76_5 and k141_76_6 and k141_92_285) or (k141_76_6 and k141_76_7 and k141_76_8) or (k141_48_24 and k141_48_25 and k141_48_26 and k141_48_27) or (k141_76_5 and k141_76_6 and k141_76_7 and k141_76_8) | -
L-rhamnose transport via proton symport (periplasm) | H+ [periplasm] + L-Rhamnose [periplasm] → H+ [cytosol] + L-Rhamnose [cytosol] | several | - | k141_0_38 | -
Salmochelin S4 transport via ABC system periplasm | ATP [cytosol] + H2O [cytosol] + Salmochelin-S4 [cytosol] → ADP [cytosol] + H+ [cytosol] + Phosphate [cytosol] + Salmochelin-S4 [periplasm] | several | - | k141_120_46 or k141_83_47 | -
Shikimate transport in via proton symport (periplasm) | H+ [periplasm] + Shikimate [periplasm] → H+ [cytosol] + Shikimate [cytosol] | several | - | k141_103_246 | -
Sulfite transport via ABC system (periplasm) | ATP [cytosol] + H2O [cytosol] + Sulfite [periplasm] → ADP [cytosol] + H+ [cytosol] + Phosphate [cytosol] + Sulfite [cytosol] | several | - | k141_0_48 and k141_92_147 and k141_92_148 and k141_92_149 | -
Sulfate transport via sodium symport | Sodium [periplasm] + Sulfate [periplasm] → Sodium [cytosol] + Sulfate [cytosol] | several | - | k141_92_42 | -
Sulfoacetate transport via ABC system (periplasm) | ATP [cytosol] + H2O [cytosol] + Sulfoacetate [periplasm] → ADP [cytosol] + H+ [cytosol] + Phosphate [cytosol] + Sulfoacetate [cytosol] | several | - | k141_120_127 or k141_23_72 or (k141_120_126 and k141_120_127) or (k141_23_72 and k141_23_75) or (k141_120_126 and k141_120_127 and k141_120_128) or (k141_23_72 and k141_23_74 and k141_23_75) | -
D-tartrate transport via proton symport (3 H) (periplasm) | 3 H+ [periplasm] + D-tartrate [periplasm] → 3 H+ [cytosol] + D-tartrate [cytosol] | several | - | k141_71_40 | -
Taurine transport via ABC system (periplasm) | ATP [cytosol] + H2O [cytosol] + Taurine [periplasm] → ADP [cytosol] + H+ [cytosol] + Phosphate [cytosol] + Taurine [cytosol] | several | 3.6.3.36 | k141_120_127 or (k141_120_126 and k141_120_127) or (k141_120_126 and k141_120_127 and k141_120_128) or (k141_23_72 and k141_23_74 and k141_23_75) | -
Thiocyanate transport via diffusion  periplasm to periplasm | Thiocyanate [periplasm] ⇌ Thiocyanate [cytosol] | several | - | none (spontaneous) | -
Thymidine transport in via proton symport (periplasm) | H+ [periplasm] + Thymidine [periplasm] → H+ [cytosol] + Thymidine [cytosol] | several | - | k141_77_182 or k141_92_128 | -
Thiamine transport via ABC system (periplasm) | ATP [cytosol] + H2O [cytosol] + Thiamin [periplasm] → ADP [cytosol] + H+ [cytosol] + Phosphate [cytosol] + Thiamin [cytosol] | several | - | k141_82_241 and k141_82_242 and k141_82_243 | -
Thymine transport out via proton antiport  periplasm | H+ [periplasm] + Thymine [periplasm] → H+ [cytosol] + Thymine [cytosol] | several | - | k141_116_35 | -
Trinitrotoluene transport via diffusion  periplasm to cytosol  irreversible | 2 4 6 Trinitrotoluene [periplasm] → 2 4 6 Trinitrotoluene [cytosol] | several | - | - | -
Tetracycline transport | H+ [periplasm] + Tetracycline [periplasm] → H+ [cytosol] + Tetracycline [cytosol] | several | - | - | -
Uric acid transporter | H+ [periplasm] + Urate [periplasm] → H+ [cytosol] + Urate [cytosol] | several | - | k141_77_268 | -
Uracil transport in via proton symport (periplasm) | H+ [periplasm] + Uracil [periplasm] → H+ [cytosol] + Uracil [cytosol] | several | - | k141_23_18 or k141_70_14 or k141_77_268 or k141_92_231 | -
Urea transport via facilitate diffusion (periplasm) | Urea [periplasm] ⇌ Urea [cytosol] | several | - | k141_0_58 | -
Uridine transport in via proton symport (periplasm) | H+ [periplasm] + Uridine [periplasm] → H+ [cytosol] + Uridine [cytosol] | several | - | k141_77_182 or k141_92_128 | -
Xanthine transport in via proton symport (periplasm) | H+ [periplasm] + Xanthine [periplasm] → H+ [cytosol] + Xanthine [cytosol] | several | - | k141_70_14 or k141_77_268 or k141_77_273 or k141_92_231 | -
Xanthosine transport via proton symport (periplasm) | H+ [periplasm] + Xanthosine [periplasm] → H+ [cytosol] + Xanthosine [cytosol] | several | - | k141_77_182 | -
L-xylulose transport in via proton symport (periplasm) | H+ [periplasm] + L-Xylulose [periplasm] → H+ [cytosol] + L-Xylulose [cytosol] | several | - | k141_70_106 and k141_70_107 and k141_70_108 | -
D-xylose transport via ABC system (periplasm) | ATP [cytosol] + H2O [cytosol] + D-Xylose [periplasm] → ADP [cytosol] + H+ [cytosol] + Phosphate [cytosol] + D-Xylose [cytosol] | several | - | k141_70_117 and k141_70_118 and k141_70_119 | -
D-xylose transport in via proton symport (periplasm) | H+ [periplasm] + D-Xylose [periplasm] → H+ [cytosol] + D-Xylose [cytosol] | several | - | k141_70_11 or k141_77_206 or k141_77_329 | -
4-hydroxybenzoate transport out via antiporter | 4-Hydroxybenzoate [cytosol] + H+ [periplasm] → 4-Hydroxybenzoate [periplasm] + H+ [cytosol] | several | - | k141_112_32 and k141_112_33 | -
UHBZ1t LPAREN pp RPAREN | 4-Hydroxybenzoate [periplasm] + H+ [periplasm] → 4-Hydroxybenzoate [cytosol] + H+ [cytosol] | several | - | k141_120_136 | -
Autoinducer-2 ABC transporter | ATP [cytosol] + H2O [cytosol] + (2R,4S)-2-methyl-2,3,3,4-tetrahydroxytetrahydrofuran [periplasm] → ADP [cytosol] + H+ [cytosol] + (2R,4S)-2-methyl-2,3,3,4-tetrahydroxytetrahydrofuran [cytosol] + Phosphate [cytosol] | several | - | k141_53_31 and k141_53_32 and k141_53_33 and k141_53_34 | -
Quorum signal AI-2 exporter | (2R,4S)-2-methyl-2,3,3,4-tetrahydroxytetrahydrofuran [cytosol] → (2R,4S)-2-methyl-2,3,3,4-tetrahydroxytetrahydrofuran [periplasm] | several | - | k141_47_369 | -
L-alanine transport via ABC system (periplasm) | L-Alanine [periplasm] + ATP [cytosol] + H2O [cytosol] → ADP [cytosol] + L-Alanine [cytosol] + H+ [cytosol] + Phosphate [cytosol] | several | - | (k141_18_80 and k141_18_81 and k141_18_82) or (k141_18_76 and k141_18_79 and k141_18_80 and k141_18_81 and k141_18_82) | -
L-alanine export via facilited diffusion | L-Alanine [cytosol] → L-Alanine [periplasm] | several | - | k141_77_499 | -
L-alanine transport in via proton symport (periplasm) | L-Alanine [periplasm] + H+ [periplasm] → L-Alanine [cytosol] + H+ [cytosol] | several | - | k141_33_2 or k141_48_4 or k141_71_32 | -
L-alanine transport in via sodium symport (periplasm) | L-Alanine [periplasm] + Sodium [periplasm] → L-Alanine [cytosol] + Sodium [cytosol] | several | - | k141_82_184 | -
L-arabinose transport via ABC system (periplasm) | L-Arabinose [periplasm] + ATP [cytosol] + H2O [cytosol] → ADP [cytosol] + L-Arabinose [cytosol] + H+ [cytosol] + Phosphate [cytosol] | several | 3.6.3.17 | k141_47_71 and k141_47_72 and k141_47_73 | -
L-arabinose transport via proton antiport (periplasm) | L-Arabinose [cytosol] + H+ [periplasm] → L-Arabinose [periplasm] + H+ [cytosol] | several | - | k141_53_19 | -
L-arabinose transport via proton symport (periplasm) | L-Arabinose [periplasm] + H+ [periplasm] → L-Arabinose [cytosol] + H+ [cytosol] | several | - | k141_77_329 | -
Lysine/Cadaverine antiporter (periplasm) | 1,5-Diaminopentane [cytosol] + H+ [periplasm] + L-Lysine [periplasm] → 1,5-Diaminopentane [periplasm] + H+ [cytosol] + L-Lysine [cytosol] | several | - | k141_71_30 | -
L-lysine transport out via proton antiport (cytoplasm to periplasm) | H+ [periplasm] + L-Lysine [cytosol] → H+ [cytosol] + L-Lysine [periplasm] | several | - | k141_45_9 or k141_77_231 | -
L-lysine transport via ABC system (periplasm) | ATP [cytosol] + H2O [cytosol] + L-Lysine [periplasm] → ADP [cytosol] + H+ [cytosol] + L-Lysine [cytosol] + Phosphate [cytosol] | several | 3.6.3.21 | (k141_112_2 and k141_47_57) or (k141_92_56 and k141_92_57 and k141_92_58) or (k141_112_2 and k141_45_23 and k141_92_58 and k141_92_60) or (k141_45_24 and k141_92_56 and k141_92_57 and k141_92_58) or (k141_92_56 and k141_92_57 and k141_92_58 and k141_92_60) | -
L-lysine transport in via proton symport (periplasm) | H+ [periplasm] + L-Lysine [periplasm] → H+ [cytosol] + L-Lysine [cytosol] | several | - | k141_103_96 | -
Cadmium (Cd+2) transport out via proton antiport (periplasm) | Cadmium [cytosol] + H+ [periplasm] + Potassium [periplasm] → Cadmium [periplasm] + H+ [cytosol] + Potassium [cytosol] | several | - | k141_32_85 or k141_62_9 or (k141_0_45 and k141_62_9) | -
Ammonium transport out via K+ antiport (periplasm) | Potassium [cytosol] + Ammonium [periplasm] → Potassium [periplasm] + Ammonium [cytosol] | several | - | k141_120_43 | -
Cobalt transport out via proton antiporter (periplasm) | Co2+ [cytosol] + H+ [periplasm] + Potassium [periplasm] → Co2+ [periplasm] + H+ [cytosol] + Potassium [cytosol] | several | - | k141_32_85 or k141_62_9 or (k141_0_45 and k141_62_9) | -
Iron(II) transport out via antiport (periplasm) | Fe2+ [cytosol] + H+ [periplasm] + Potassium [periplasm] → Fe2+ [periplasm] + H+ [cytosol] + Potassium [cytosol] | several | - | k141_62_9 or (k141_0_45 and k141_62_9) | -
Iron (II) transport via ABC system (GTP) (periplasm) | Fe2+ [periplasm] + GTP [cytosol] + H2O [cytosol] → Fe2+ [cytosol] + GDP [cytosol] + H+ [cytosol] + Phosphate [cytosol] | several | - | k141_18_130 | -
H+/K+ gastric/non-gastric P-ATPase and ABC ATPase (periplasm) | ATP [cytosol] + H2O [cytosol] + Potassium [periplasm] → ADP [cytosol] + H+ [periplasm] + Potassium [cytosol] + Phosphate [cytosol] | several | 3.6.3.10, 3.6.3.12 | k141_32_33 and k141_32_34 and k141_32_35 | -
Nickel transport out via antiport (periplasm) | H+ [periplasm] + Potassium [periplasm] + Nickel [cytosol] → H+ [cytosol] + Potassium [cytosol] + Nickel [periplasm] | several | - | k141_32_85 or k141_62_9 or (k141_0_45 and k141_62_9) | -
Zinc transport out via antiport (periplasm) | H+ [periplasm] + Potassium [periplasm] + Zinc [cytosol] → H+ [cytosol] + Potassium [cytosol] + Zinc [periplasm] | several | - | k141_32_85 or k141_62_9 or (k141_0_45 and k141_62_9) | -
D-carnitine transport via ABC system (periplasm) | ATP [cytosol] + D-Carnitine [periplasm] + H2O [cytosol] → ADP [cytosol] + D-Carnitine [cytosol] + H+ [cytosol] + Phosphate [cytosol] | several | - | k141_77_488 and k141_77_489 and k141_77_490 | -
L-carnitine/D-carnitine antiporter (periplasm) | D-Carnitine [cytosol] + L-Carnitine [periplasm] → D-Carnitine [periplasm] + L-Carnitine [cytosol] | several | - | k141_82_216 | -
D-carnitine outward transport (H+ antiport) | D-Carnitine [periplasm] + H+ [periplasm] → D-Carnitine [cytosol] + H+ [cytosol] | several | - | k141_71_53 | -
Chromate transport via ABC system (periplasm) | ATP [cytosol] + Chromate [periplasm] + H2O [cytosol] → ADP [cytosol] + Chromate [cytosol] + H+ [cytosol] + Phosphate [cytosol] | several | - | k141_0_48 and k141_92_147 and k141_92_148 and k141_92_149 | -
Chromate transport out via proton antiport (cytoplasm to periplasm) | Chromate [cytosol] + H+ [periplasm] → Chromate [periplasm] + H+ [cytosol] | several | - | - | -
L-cysteine export via ABC system (cytoplasm to periplasm) | ATP [cytosol] + L-Cysteine [cytosol] + H2O [cytosol] → ADP [cytosol] + L-Cysteine [periplasm] + H+ [cytosol] + Phosphate [cytosol] | several | 3.6.3.21 | k141_83_21 and k141_83_22 | -
L-cysteine uptake via ABC system (periplasm) | ATP [cytosol] + L-Cysteine [periplasm] + H2O [cytosol] → ADP [cytosol] + L-Cysteine [cytosol] + H+ [cytosol] + Phosphate [cytosol] | several | 3.6.3.21 | k141_47_55 and k141_47_57 and k141_47_58 | -
L-cysteine export via facilitated transport | L-Cysteine [cytosol] → L-Cysteine [periplasm] | several | - | k141_101_10 or k141_53_14 | -
D-arabinose transport via ABC system (periplasm) | D Arabinose [periplasm] + ATP [cytosol] + H2O [cytosol] → ADP [cytosol] + D Arabinose [cytosol] + H+ [cytosol] + Phosphate [cytosol] | several | - | k141_47_71 and k141_47_72 and k141_47_73 | -
D-arabinose transport via proton antiport (periplasm) | D Arabinose [cytosol] + H+ [periplasm] → D Arabinose [periplasm] + H+ [cytosol] | several | - | k141_53_19 | -
D-arabinose transport via proton symport (periplasm) | D Arabinose [periplasm] + H+ [periplasm] → D Arabinose [cytosol] + H+ [cytosol] | several | - | k141_77_329 | -
Formate transport via proton symport (uptake only, periplasm) | Formate [periplasm] + H+ [periplasm] → Formate [cytosol] + H+ [cytosol] | several | - | k141_83_37 or k141_92_226 or k141_92_96 | -
Formate transport via diffusion (cytoplasm to periplasm) | Formate [cytosol] → Formate [periplasm] | several | - | k141_83_37 or k141_92_226 | -
Oxalate:Formate antiporter (periplasm) | Formate [cytosol] + Oxalate [periplasm] ⇌ Formate [periplasm] + Oxalate [cytosol] | several | - | k141_70_138 | -
Glycine transport in via proton symport (periplasm) | Glycine [periplasm] + H+ [periplasm] → Glycine [cytosol] + H+ [cytosol] | several | - | k141_33_2 or k141_47_171 or k141_48_4 | -
Glycine transport via facillitated diffusion | Glycine [cytosol] ⇌ Glycine [periplasm] | several | - | k141_0_58 | -
Glycine transport in via sodium symport (periplasm) | Glycine [periplasm] + Sodium [periplasm] → Glycine [cytosol] + Sodium [cytosol] | several | - | k141_82_184 | -
Guanosine transport in via proton symport (periplasm) | Guanosine [periplasm] + H+ [periplasm] → Guanosine [cytosol] + H+ [cytosol] | several | - | k141_77_182 | -
Guanosine transport out via proton antiport (periplasm) | Guanosine [cytosol] + H+ [periplasm] → Guanosine [periplasm] + H+ [cytosol] | several | - | k141_42_2 | -
Glutathione export via ABC system (cytoplasm to periplasm) | ATP [cytosol] + Reduced glutathione [cytosol] + H2O [cytosol] → ADP [cytosol] + Reduced glutathione [periplasm] + H+ [cytosol] + Phosphate [cytosol] | several | - | k141_120_45 or (k141_83_21 and k141_83_22) | -
Reduced glutathione via ABC system (periplasm) | ATP [cytosol] + Reduced glutathione [periplasm] + H2O [cytosol] → ADP [cytosol] + Reduced glutathione [cytosol] + H+ [cytosol] + Phosphate [cytosol] | several | - | k141_45_57 and k141_45_58 and k141_45_59 and k141_45_60 | -
L-isoleucine transport via ABC system (periplasm) | ATP [cytosol] + H2O [cytosol] + L-Isoleucine [periplasm] → ADP [cytosol] + H+ [cytosol] + L-Isoleucine [cytosol] + Phosphate [cytosol] | several | - | (k141_112_2 and k141_112_3 and k141_112_4 and k141_112_5) or (k141_18_76 and k141_18_80 and k141_18_81 and k141_18_82) or (k141_18_76 and k141_18_79 and k141_18_80 and k141_18_81 and k141_18_82) or (k141_18_78 and k141_18_79 and k141_18_80 and k141_18_81 and k141_18_82) | -
L-isoleucine transport out via proton antiport (periplasm) | H+ [periplasm] + L-Isoleucine [cytosol] → H+ [cytosol] + L-Isoleucine [periplasm] | several | - | k141_71_22 | -
L-isoleucine reversible transport via proton symport (periplasm) | H+ [periplasm] + L-Isoleucine [periplasm] → H+ [cytosol] + L-Isoleucine [cytosol] | several | - | k141_120_96 | -
Inosine transport in via proton symport (periplasm) | H+ [periplasm] + Inosine [periplasm] → H+ [cytosol] + Inosine [cytosol] | several | - | k141_77_182 or k141_92_128 | -
Inosine transport out via proton antiport (perisplasm) | H+ [periplasm] + Inosine [cytosol] → H+ [cytosol] + Inosine [periplasm] | several | - | k141_42_2 | -
Lactose transport via proton aniport (periplasm) | H+ [periplasm] + Lactose [cytosol] → H+ [cytosol] + Lactose [periplasm] | several | - | k141_103_82 or k141_53_19 | -
Lactose transport via proton symport (periplasm) | H+ [periplasm] + Lactose [periplasm] → H+ [cytosol] + Lactose [cytosol] | several | - | k141_66_9 | -
L-leucine transport via ABC system (periplasm) | ATP [cytosol] + H2O [cytosol] + L-Leucine [periplasm] → ADP [cytosol] + H+ [cytosol] + L-Leucine [cytosol] + Phosphate [cytosol] | several | - | (k141_18_80 and k141_18_81 and k141_18_82) or (k141_112_2 and k141_112_3 and k141_112_4 and k141_112_5) or (k141_18_76 and k141_18_80 and k141_18_81 and k141_18_82) or (k141_18_79 and k141_18_80 and k141_18_81 and k141_18_82) or (k141_18_76 and k141_18_79 and k141_18_80 and k141_18_81 and k141_18_82) or (k141_18_78 and k141_18_79 and k141_18_80 and k141_18_81 and k141_18_82) | -
L-leucine transport out via proton antiport (periplasm) | H+ [periplasm] + L-Leucine [cytosol] → H+ [cytosol] + L-Leucine [periplasm] | several | - | k141_47_174 or k141_71_22 | -
L-leucine reversible transport via proton symport (periplasm) | H+ [periplasm] + L-Leucine [periplasm] → H+ [cytosol] + L-Leucine [cytosol] | several | - | k141_120_96 | -
Melibiose transport in via symport (periplasm) | H+ [periplasm] + Melibiose [periplasm] → H+ [cytosol] + Melibiose [cytosol] | several | - | k141_66_9 or k141_71_43 | -
Melibiose transport in via antiport (periplasm) | H+ [periplasm] + Melibiose [cytosol] → H+ [cytosol] + Melibiose [periplasm] | several | - | k141_53_19 | -
L-methionine transport via ABC system (periplasm) | ATP [cytosol] + H2O [cytosol] + L-Methionine [periplasm] → ADP [cytosol] + H+ [cytosol] + L-Methionine [cytosol] + Phosphate [cytosol] | several | - | (k141_82_370 and k141_82_371) or (k141_82_369 and k141_82_370 and k141_82_371) or (k141_112_2 and k141_112_3 and k141_112_4 and k141_112_5) | -
L-methionine tranport out via proton antiport (periplasm) | H+ [periplasm] + L-Methionine [cytosol] → H+ [cytosol] + L-Methionine [periplasm] | several | - | k141_47_174 or k141_71_22 | -
Manganese transport in via permease (no H+) | Manganese [cytosol] → Manganese [periplasm] | several | - | k141_47_149 | -
Manganese (Mn+2) transport in via proton symport (periplasm) | H+ [periplasm] + Manganese [periplasm] → H+ [cytosol] + Manganese [cytosol] | several | - | k141_92_127 or (k141_111_6 and k141_111_7 and k141_111_8) | -
Protoheme transport via ABC system  periplasm to cytosol | ATP [cytosol] + H2O [cytosol] + Protoheme [periplasm] → ADP [cytosol] + H+ [cytosol] + Protoheme [cytosol] + Phosphate [cytosol] | several | - | k141_18_13 and k141_18_14 and k141_18_18 | -
Protoheme transport via ABC system (periplasm) | ATP [cytosol] + H2O [cytosol] + Protoheme [cytosol] → ADP [cytosol] + H+ [cytosol] + Protoheme [periplasm] + Phosphate [cytosol] | several | 3.6.3.41 | (k141_103_52 and k141_103_53 and k141_103_54) or (k141_103_52 and k141_103_53 and k141_103_54 and k141_103_55 and k141_103_56) | -
L-phenylalanine reversible transport via proton symport (periplasm) | H+ [periplasm] + L-Phenylalanine [periplasm] → H+ [cytosol] + L-Phenylalanine [cytosol] | several | - | k141_17_24 or k141_18_62 or k141_62_8 or k141_82_284 | -
L-phenylalanine transport out (periplasm) | L-Phenylalanine [cytosol] → L-Phenylalanine [periplasm] | several | - | k141_17_24 | -
L-serine reversible transport via proton symport (periplasm) | H+ [periplasm] + L-Serine [periplasm] → H+ [cytosol] + L-Serine [cytosol] | several | - | k141_77_13 or k141_77_372 | -
L-serine export via facilitated transport | L-Serine [cytosol] → L-Serine [periplasm] | several | - | k141_53_14 | -
L-serine via sodium symport (periplasm) | Sodium [periplasm] + L-Serine [periplasm] → Sodium [cytosol] + L-Serine [cytosol] | several | - | k141_77_38 | -
Spermidine transport via ABC system (periplasm) | ATP [cytosol] + H2O [cytosol] + Spermidine [periplasm] → ADP [cytosol] + H+ [cytosol] + Phosphate [cytosol] + Spermidine [cytosol] | several | 3.6.3.31 | (k141_111_54 and k141_111_55) or (k141_45_31 and k141_45_32) or (k141_111_54 and k141_111_55 and k141_111_57) or (k141_110_100 and k141_110_97 and k141_110_98 and k141_110_99) or (k141_111_54 and k141_111_55 and k141_111_56 and k141_111_57) | -
Spermidine transport out via proton antiport (periplasm) | H+ [periplasm] + Spermidine [cytosol] → H+ [cytosol] + Spermidine [periplasm] | several | - | k141_47_370 and k141_47_371 | -
L-threonine transport via ABC system (periplasm) | ATP [cytosol] + H2O [cytosol] + L-Threonine [periplasm] → ADP [cytosol] + H+ [cytosol] + Phosphate [cytosol] + L-Threonine [cytosol] | several | - | (k141_18_76 and k141_18_79 and k141_18_80 and k141_18_81 and k141_18_82) or (k141_18_78 and k141_18_79 and k141_18_80 and k141_18_81 and k141_18_82) | -
L-threonine efflux transport via proton antiport (periplasm) | H+ [periplasm] + L-Threonine [cytosol] → H+ [cytosol] + L-Threonine [periplasm] | several | - | k141_13_26 or k141_45_79 | -
L-threonine reversible transport via proton symport (periplasm) | H+ [periplasm] + L-Threonine [periplasm] → H+ [cytosol] + L-Threonine [cytosol] | several | - | k141_77_13 | -
L-threonine  via sodium symport (periplasm) | Sodium [periplasm] + L-Threonine [periplasm] → Sodium [cytosol] + L-Threonine [cytosol] | several | - | k141_77_38 | -
L-tryptophan reversible transport via proton symport (periplasm) | H+ [periplasm] + L-Tryptophan [periplasm] → H+ [cytosol] + L-Tryptophan [cytosol] | several | - | k141_112_105 or k141_17_24 or k141_18_62 or k141_76_47 or k141_82_284 | -
L-tryptophan transport out (periplasm) | L-Tryptophan [cytosol] → L-Tryptophan [periplasm] | several | - | k141_17_24 | -
L-tyrosine reversible transport via proton symport (periplasm) | H+ [periplasm] + L-Tyrosine [periplasm] → H+ [cytosol] + L-Tyrosine [cytosol] | several | - | k141_17_24 or k141_18_62 or k141_47_65 or k141_62_8 or k141_82_284 | -
L-tyrosine transport out (periplasm) | L-Tyrosine [cytosol] → L-Tyrosine [periplasm] | several | - | k141_17_24 | -
L-valine transport via ABC system (periplasm) | ATP [cytosol] + H2O [cytosol] + L-Valine [periplasm] → ADP [cytosol] + H+ [cytosol] + Phosphate [cytosol] + L-Valine [cytosol] | several | - | (k141_112_2 and k141_112_3 and k141_112_4 and k141_112_5) or (k141_18_76 and k141_18_80 and k141_18_81 and k141_18_82) or (k141_18_76 and k141_18_79 and k141_18_80 and k141_18_81 and k141_18_82) or (k141_18_78 and k141_18_79 and k141_18_80 and k141_18_81 and k141_18_82) | -
L-valine transport out via proton antiport (periplasm) | H+ [periplasm] + L-Valine [cytosol] → H+ [cytosol] + L-Valine [periplasm] | several | - | k141_71_22 or (k141_77_485 and k141_77_486) | -
L-valine reversible transport via proton symport (periplasm) | H+ [periplasm] + L-Valine [periplasm] → H+ [cytosol] + L-Valine [cytosol] | several | - | k141_120_96 or (k141_77_485 and k141_77_486) | -